B_wexlerae (DriesClose/Validation-PaRMMoSaHN): CMP phosphorylation
Organism: an organism or community that the file does not name
14 reactions and 3 genes.

1. ATP:2'-deoxy-5-hydroxymethylcytidine-5'-diphosphate phosphotransferase (rxn00107_c0), EC 2.7.4.6
   ATP + 2'-Deoxy-5-hydroxymethylcytidine-5'-diphosphate ⇌ ADP + 2'-Deoxy-5-hydroxymethylcytidine-5'-triphosphate  (cytosol)
   Genes: KMAKEL_14685

2. ATP:UDP phosphotransferase (rxn00117_c0), EC 2.7.4.6
   ATP + UDP ⇌ ADP + UTP  (cytosol)
   Genes: KMAKEL_14685

3. ATP:GDP phosphotransferase (rxn00237_c0), EC 2.7.4.6
   ATP + GDP ⇌ ADP + GTP  (cytosol)
   Genes: KMAKEL_14685

4. ATP:nucleoside-diphosphate phosphotransferase (rxn00238_c0), EC 2.7.4.6
   ATP + NDP ⇌ ADP + NTP  (cytosol)
   Genes: KMAKEL_14685

5. ATP:CMP phosphotransferase (rxn00364_c0), EC 2.7.4.22, 2.7.4.14, 2.7.4.5
   H+ + ATP + CMP → ADP + CDP  (cytosol)
   Genes: KMAKEL_01740 or KMAKEL_21515

6. ATP:CDP phosphotransferase (rxn00409_c0), EC 2.7.4.6
   ATP + CDP ⇌ ADP + CTP  (cytosol)
   Genes: KMAKEL_14685

7. ATP:IDP phosphotransferase (rxn00515_c0), EC 2.7.4.6
   ATP + IDP ⇌ ADP + ITP  (cytosol)
   Genes: KMAKEL_14685

8. ATP:dADP phosphotransferase (rxn00839_c0), EC 2.7.4.6
   ATP + dADP ⇌ ADP + dATP  (cytosol)
   Genes: KMAKEL_14685

9. ATP:dCMP phosphotransferase (rxn01219_c0), EC 2.7.4.22, 2.7.4.14, 2.7.4.5
   H+ + ATP + dCMP ⇌ ADP + dCDP  (cytosol)
   Genes: KMAKEL_01740 or KMAKEL_21515

10. ATP:dCDP phosphotransferase (rxn01673_c0), EC 2.7.4.6
   ATP + dCDP ⇌ ADP + dCTP  (cytosol)
   Genes: KMAKEL_14685

11. ATP:dGDP phosphotransferase (rxn01353_c0), EC 2.7.4.6
   ATP + dGDP ⇌ ADP + dGTP  (cytosol)
   Genes: KMAKEL_14685

12. ATP:dTDP phosphotransferase (rxn01512_c0), EC 2.7.4.6
   ATP + dTDP ⇌ ADP + TTP  (cytosol)
   Genes: KMAKEL_14685

13. ATP:dUDP phosphotransferase (rxn01678_c0), EC 2.7.4.6
   ATP + dUDP ⇌ ADP + dUTP  (cytosol)
   Genes: KMAKEL_14685

14. ATP:dIDP phosphotransferase (rxn02517_c0), EC 2.7.4.6
   ATP + dIDP ⇌ ADP + dITP  (cytosol)
   Genes: KMAKEL_14685